Path2Models BMID000000142150: Caffeine metabolism
Organism: Deinococcus peraridilitoris (strain DSM 19664 / LMG 22246 / CIP 109416 / KR-200)
1 reaction and 1 gene.
The model assigns no subsystems; reactions are grouped by the KEGG pathway of their KEGG reaction, so a group may be only a fragment of its pathway. Arrows are two-way because the pipeline did not curate directions.

1. R07981 (MNXR60597_i), EC 1.7.3.3
   2 H2O + 1,3,7-trimethyluric acid + dioxygen <=> CO(2) + hydrogen peroxide + 3,6,8-Trimethylallantoin  (intracellular)
   Genes: Deipe_0078
   KEGG R07981